A KEGG organism pathway
Organism: Cycloclasticus sp. PY97N (Prokaryotes > Bacteria > other Gammaproteobacteria > Cycloclasticus)
Genes are placed on KEGG's reference pathway by orthology. The organism may not use every step.
Only part of this genome's gene assignments is listed here.

[Interactions and regulation (reference wiring, genes placed by orthology)]
Key: -> activation, -| inhibition, => induced expression, =| repressed expression, --- binding, -+- dissociation, ..> indirect effect, -/- lost interaction, ... state change.
dsrH -> tusC
CPC19_02370 [tusA] -> tusD
tusD -> tusC

[Genes]
CPC19_03385: molybdopterin converting factor [K03635; EC 2.8.1.12]
moaC (CPC19_03375): cyclic pyranopterin monophosphate synthase [K03637; EC 4.6.1.17]
moaB (CPC19_03220): molybdopterin adenylyltransferase [K03638; EC 2.7.7.75]
moaA (CPC19_03600): GTP 3',8-cyclase [K03639; EC 4.1.99.22]
CPC19_02370: SirA family protein [K04085; EC 2.8.1.-]
tusD (CPC19_11060): tRNA 2-thiouridine synthesizing protein D [K07235; EC 2.8.1.-]
tusC (CPC19_11055): tRNA 2-thiouridine synthesizing protein C [K07236]
dsrH (CPC19_11050): tRNA 2-thiouridine synthesizing protein B [K07237]

This pathway is Sulfur relay system - Cycloclasticus sp. PY97N.
KEGG pathway cyy04122
Class: Genetic Information Processing > Folding, sorting and degradation
